AAA027L06 (joshamilton/Hamilton_acI_2017): D-Glutamine and D-glutamate metabolism
Organism: an organism or community that the file does not name
3 reactions and 3 genes.
The model file names no subsystems; reactions are grouped by the subsystem or pathway that their identifiers have in BiGG, VMH, KEGG or MetaCyc, so a group may be only a fragment of its pathway.

1. L-Glutamate racemase, EC 5.1.1.3
   L-Glutamate <-> D-Glutamate  (cytosol)
   Genes: AAA027L06_CDS_2158

2. UDP-N-acetylmuramoyl-L-alanine:D-glutamate ligase(ADP-forming), EC 6.3.2.9
   D-Glutamate + UDP-N-acetylmuramoyl-L-alanine -> UDP-N-acetylmuramoyl-L-alanyl-D-glutamate  (cytosol)
   Genes: AAA027L06_CDS_1955

3. UDP-N-acetylmuramate:L-alanine ligase (ADP-forming), EC 6.3.2.8
   L-Alanine + UDP-MurNAc -> UDP-N-acetylmuramoyl-L-alanine  (cytosol)
   Genes: AAA027L06_CDS_1952